Bifidobacterium longum infantis ATCC 15697 (cgj-tang/MAMBO_MCMC_run): Lysine metabolism
Organism: Bifidobacterium longum subsp. infantis
3 reactions.
The model file names no subsystems; reactions are grouped by the subsystem or pathway that their identifiers have in BiGG, VMH, KEGG or MetaCyc, so a group may be only a fragment of its pathway.

1. 2-Aminoadipate 6-semialdehyde (AADSACYCL), EC 1.4.1.18
   L-allysine => H2O + H+ + 1-piperideine-6-carboxylate  (cytosol)

2. 6-Amino-2-oxohexanoate cyclation (AOXHEXCYCL)
   6-amino-2-oxohexanoic acid <=> 1-piperideine-2-carboxylate + H2O  (cytosol)

3. L-2-Amino-6-oxopimelate conversion to 2,3,4,5-Tetrahydrodipicolinate (spontaneous) (L2A6ODs)
   L-2-Amino-6-oxopimelate => H2O + H+ + 2,3,4,5-Tetrahydrodipicolinate  (cytosol)